ec3HP (hongzhonglu/Unified_Yeast_GEMs_Database), a genome-scale metabolic model of Saccharomyces cerevisiae S288C: subsystems with one or two reactions
The model file names no subsystems; reactions are grouped by the subsystem or pathway that their identifiers have in BiGG, VMH, KEGG or MetaCyc, so a group may be only a fragment of its pathway.

- FMN + H2O -> pmet_r_0116 in the extracellular. acid phosphatase (secreted) (arm), encoded by PHO5 [YBR093C] or PHO11 [YAR071W] or PHO3 [YBR092C] or PHO12 [YHR215W].
Subsystem: Cell cycle - yeast

- ATP + bicarbonate + urea + 1.31773e-06 prot_P32528 -> ADP + H+ + phosphate + urea-1-carboxylic acid in the cytoplasm. urea carboxylase (No1), encoded by DUR12 [YBR208C].
- 3 H+ + H2O + urea-1-carboxylic acid + 1.06797e-05 prot_P32528 -> 2 ammonium + 2 CO2 in the cytoplasm. allophanate hydrolase (No1), encoded by DUR12 [YBR208C].
Subsystem: Atrazine degradation

- beta-D-mannosyldiacetylchitobiosyldiphosphodolichol + GDP-alpha-D-mannose -> pmet_r_0192 in the Golgi. alpha 1,2-mannosyltransferase (arm), encoded by KTR4 [YBR199W] or KTR3 [YBR205W] or KRE2 [YDR483W] or YUR1 [YJL139C] or KTR2 [YKR061W] or KTR5 [YNL029C] or KTR1 [YOR099W] or KTR6 [YPL053C].
- GDP-alpha-D-mannose + N,N'-diacetylchitobiosyldiphosphodolichol + 3.91788e-06 prot_P16661 -> beta-D-mannosyldiacetylchitobiosyldiphosphodolichol + GDP in the cytoplasm. beta-1,4 mannosyltransferase (No1), encoded by ALG1 [YBR110W].
Subsystem: Various types of N-glycan biosynthesis

- beta-D-mannosyldiacetylchitobiosyldiphosphodolichol + GDP-alpha-D-mannose -> pmet_r_0192 in the Golgi. alpha 1,2-mannosyltransferase (arm), encoded by KTR4 [YBR199W] or KTR3 [YBR205W] or KRE2 [YDR483W] or YUR1 [YJL139C] or KTR2 [YKR061W] or KTR5 [YNL029C] or KTR1 [YOR099W] or KTR6 [YPL053C].
- dolichyl D-mannosyl phosphate -> pmet_r_0362 in the endoplasmic reticulum. dolichyl-phosphate-mannose--protein mannosyltransferase (arm), encoded by (PMT2 [YAL023C] and PMT1 [YDL095W]) or PMT5 [YDL093W] or PMT4 [YJR143C] or PMT3 [YOR321W].
Subsystem: Other types of O-glycan biosynthesis

- dolichyl D-mannosyl phosphate -> pmet_r_0362 in the endoplasmic reticulum. dolichyl-phosphate-mannose--protein mannosyltransferase (arm), encoded by (PMT2 [YAL023C] and PMT1 [YDL095W]) or PMT5 [YDL093W] or PMT4 [YJR143C] or PMT3 [YOR321W].
Subsystem: Mannose type O-glycan biosynthesis

- ATP + L-glutamate + 2.41231e-05 prot_P32264 -> ADP + L-gamma-glutamyl phosphate in the cytoplasm. glutamate 5-kinase (No1), encoded by PRO1 [YDR300C].
- H+ + L-gamma-glutamyl phosphate + NADPH + 3.12707e-06 prot_P54885 -> L-glutamic 5-semialdehyde + NADP(+) + phosphate in the cytoplasm. glutamate-5-semialdehyde dehydrogenase (No1), encoded by PRO2 [YOR323C].
Subsystem: Carbapenem biosynthesis

- hydrogen peroxide + TRX1 -> pmet_r_0552 in the peroxisome. hydrogen peroxide reductase (thioredoxin) (arm), encoded by (TRX2 [YGR209C] and AHP1 [YLR109W]) or (TRX1 [YLR043C] and AHP1 [YLR109W]).
Subsystem: Sulfur relay system